1340842.3 (emmamglass/PATHGENN): Cyanoamino acid metabolism
Organism: Campylobacter jejuni subsp. jejuni str. RM3420
3 reactions and 3 genes.
The model file names no subsystems; reactions are grouped by the subsystem or pathway that their identifiers have in BiGG, VMH, KEGG or MetaCyc, so a group may be only a fragment of its pathway.
Identifiers like cjm:CJM1_0038 are KEGG genes, often of other species, which seem to stand in for this genome's matching genes.

1. (5-Glutamyl)-peptide:amino-acid 5-glutamyltransferase, EC 2.3.2.2
   L-3-Cyanoalanine + L-Glutamate <-> gamma-Glutamyl-beta-cyanoalanine + H2O  (cytosol)
   Genes: ccol:BN865_04090c or cjm:CJM1_0038

2. alpha-Aminopropiononitrile aminohydrolase, EC 3.5.5.1
   alpha-Aminopropiononitrile + 2 H2O + H+ <-> NH3 + D-Alanine  (cytosol)
   Genes: cji:CJSA_0999

3. gamma-Amino-gamma-cyanobutanoate aminohydrolase, EC 3.5.5.1
   4-Amino-4-cyanobutanoic acid + 2 H2O <-> NH3 + D-Glutamate  (cytosol)
   Genes: cji:CJSA_0999

Genes: ccol:BN865_04090c, cjm:CJM1_0038, cji:CJSA_0999